# Metabolic pathways - Hydrogenophaga crocea (part 2 of 8)
KEGG pathway hcz01100
Organism: Hydrogenophaga crocea (Prokaryotes > Bacteria > Betaproteobacteria > Hydrogenophaga)
Genes are placed on KEGG's reference pathway by orthology. The organism may not use every step.

[Valine/isoleucine biosynthesis, pyruvate => valine / 2-oxobutanoate => isoleucine (module M00019, complete in this genome)]
6) New starting compound: 2-Oxobutanoate <=> (S)-2-Aceto-2-hydroxybutanoate. Pyruvate + 2-Oxobutanoate <=> (S)-2-Aceto-2-hydroxybutanoate + CO2 (R08648, EC 2.2.1.6). Catalysed by acetolactate synthase I/II/III large subunit: G9Q37_08385, G9Q37_09295; acetolactate synthase I/III small subunit: ilvN.
7) (S)-2-Aceto-2-hydroxybutanoate <=> (R)-3-Hydroxy-3-methyl-2-oxopentanoate (R05069, EC 1.1.1.86). Catalysed by ketol-acid reductoisomerase: ilvC.
8) (R)-3-Hydroxy-3-methyl-2-oxopentanoate => (R)-2,3-Dihydroxy-3-methylpentanoate. (R)-2,3-Dihydroxy-3-methylpentanoate + NADP+ <=> (R)-3-Hydroxy-3-methyl-2-oxopentanoate + NADPH + H+ (R05068, EC 1.1.1.86). Catalysed by ketol-acid reductoisomerase: ilvC.
9) (R)-2,3-Dihydroxy-3-methylpentanoate <=> (S)-3-Methyl-2-oxopentanoic acid. (R)-2,3-Dihydroxy-3-methylpentanoate <=> (S)-3-Methyl-2-oxopentanoic acid + H2O (R05070, EC 4.2.1.9). Catalysed by dihydroxy-acid dehydratase: ilvD.
10) (S)-3-Methyl-2-oxopentanoic acid <=> L-Isoleucine. L-Isoleucine + 2-Oxoglutarate <=> (S)-3-Methyl-2-oxopentanoic acid + L-Glutamate (R02199, EC 2.6.1.42). Catalysed by branched-chain amino acid aminotransferase: G9Q37_18445.

[Lysine biosynthesis, succinyl-DAP pathway, aspartate => lysine (module M00016, complete in this genome)]
1) L-Aspartate <=> 4-Phospho-L-aspartate. ATP + L-Aspartate <=> ADP + 4-Phospho-L-aspartate (R00480, EC 2.7.2.4). Catalysed by aspartate kinase: G9Q37_04475.
2) 4-Phospho-L-aspartate <=> L-Aspartate 4-semialdehyde. L-Aspartate 4-semialdehyde + Orthophosphate + NADP+ <=> 4-Phospho-L-aspartate + NADPH + H+ (R02291, EC 1.2.1.11). Catalysed by aspartate-semialdehyde dehydrogenase: asd (G9Q37_02170).
3) L-Aspartate 4-semialdehyde <=> (2S,4S)-4-Hydroxy-2,3,4,5-tetrahydrodipicolinate. L-Aspartate 4-semialdehyde + Pyruvate <=> (2S,4S)-4-Hydroxy-2,3,4,5-tetrahydrodipicolinate + H2O (R10147, EC 4.3.3.7). Catalysed by 4-hydroxy-tetrahydrodipicolinate synthase: G9Q37_10590.
4) (2S,4S)-4-Hydroxy-2,3,4,5-tetrahydrodipicolinate <=> 2,3,4,5-Tetrahydrodipicolinate. 2,3,4,5-Tetrahydrodipicolinate + NAD+ + H2O <=> (2S,4S)-4-Hydroxy-2,3,4,5-tetrahydrodipicolinate + NADH + H+ (R04198, EC 1.17.1.8). Catalysed by 4-hydroxy-tetrahydrodipicolinate reductase: dapB (G9Q37_16425). Alternatively: 2,3,4,5-Tetrahydrodipicolinate + NADP+ + H2O <=> (2S,4S)-4-Hydroxy-2,3,4,5-tetrahydrodipicolinate + NADPH + H+ (R04199, EC 1.17.1.8). Catalysed by 4-hydroxy-tetrahydrodipicolinate reductase: dapB.
5) 2,3,4,5-Tetrahydrodipicolinate <=> N-Succinyl-2-L-amino-6-oxoheptanedioate. Succinyl-CoA + 2,3,4,5-Tetrahydrodipicolinate + H2O <=> CoA + N-Succinyl-2-L-amino-6-oxoheptanedioate (R04365, EC 2.3.1.117). Catalysed by 2,3,4,5-tetrahydropyridine-2,6-dicarboxylate N-succinyltransferase: dapD (G9Q37_06620).
6) N-Succinyl-2-L-amino-6-oxoheptanedioate <=> N-Succinyl-LL-2,6-diaminoheptanedioate. N-Succinyl-LL-2,6-diaminoheptanedioate + 2-Oxoglutarate <=> N-Succinyl-2-L-amino-6-oxoheptanedioate + L-Glutamate (R04475, EC 2.6.1.17). Catalysed by acetylornithine/N-succinyldiaminopimelate aminotransferase: G9Q37_02335; N-succinyldiaminopimelate aminotransferase: G9Q37_06625.
7) N-Succinyl-LL-2,6-diaminoheptanedioate <=> LL-2,6-Diaminoheptanedioate. N-Succinyl-LL-2,6-diaminoheptanedioate + H2O <=> Succinate + LL-2,6-Diaminoheptanedioate (R02734, EC 3.5.1.18). Catalysed by succinyl-diaminopimelate desuccinylase: dapE (G9Q37_06610).
8) LL-2,6-Diaminoheptanedioate <=> meso-2,6-Diaminoheptanedioate (R02735, EC 5.1.1.7). Catalysed by diaminopimelate epimerase: dapF (G9Q37_12755).
9) meso-2,6-Diaminoheptanedioate <=> L-Lysine. meso-2,6-Diaminoheptanedioate <=> L-Lysine + CO2 (R00451, EC 4.1.1.20). Catalysed by diaminopimelate decarboxylase: lysA (G9Q37_20745).

[Riboflavin biosynthesis, plants and bacteria, GTP => riboflavin/FMN/FAD (module M00125, complete in this genome)]
1) GTP <=> 2,5-Diamino-6-(5-phospho-D-ribosylamino)pyrimidin-4(3H)-one. GTP + 4 H2O <=> Formate + 2,5-Diamino-6-(5-phospho-D-ribosylamino)pyrimidin-4(3H)-one + 2 Orthophosphate (R00425, EC 3.5.4.25). Catalysed by 3,4-dihydroxy 2-butanone 4-phosphate synthase / GTP cyclohydrolase II: ribB (G9Q37_04360).
2) 2,5-Diamino-6-(5-phospho-D-ribosylamino)pyrimidin-4(3H)-one <=> 5-Amino-6-(5'-phosphoribosylamino)uracil. 2,5-Diamino-6-(5-phospho-D-ribosylamino)pyrimidin-4(3H)-one + H2O <=> 5-Amino-6-(5'-phosphoribosylamino)uracil + Ammonia (R03459, EC 3.5.4.26). Catalysed by diaminohydroxyphosphoribosylaminopyrimidine deaminase / 5-amino-6-(5-phosphoribosylamino)uracil reductase: ribD (G9Q37_04400).
3) 5-Amino-6-(5'-phosphoribosylamino)uracil <=> 5-Amino-6-(5'-phospho-D-ribitylamino)uracil. 5-Amino-6-(5'-phospho-D-ribitylamino)uracil + NADP+ <=> 5-Amino-6-(5'-phosphoribosylamino)uracil + NADPH + H+ (R03458, EC 1.1.1.193). Catalysed by diaminohydroxyphosphoribosylaminopyrimidine deaminase / 5-amino-6-(5-phosphoribosylamino)uracil reductase: ribD.
4) 5-Amino-6-(5'-phospho-D-ribitylamino)uracil <=> 5-Amino-6-(1-D-ribitylamino)uracil. 5-Amino-6-(5'-phospho-D-ribitylamino)uracil + H2O <=> 5-Amino-6-(1-D-ribitylamino)uracil + Orthophosphate (R07280, EC 3.1.3.104). Catalysed by FMN hydrolase / 5-amino-6-(5-phospho-D-ribitylamino)uracil phosphatase: G9Q37_04610.
5) New starting compound: D-Ribulose 5-phosphate <=> L-3,4-Dihydroxybutan-2-one 4-phosphate. D-Ribulose 5-phosphate <=> L-3,4-Dihydroxybutan-2-one 4-phosphate + Formate (R07281, EC 4.1.99.12). Catalysed by 3,4-dihydroxy 2-butanone 4-phosphate synthase / GTP cyclohydrolase II: ribB.
6) 5-Amino-6-(1-D-ribitylamino)uracil + L-3,4-Dihydroxybutan-2-one 4-phosphate <=> 6,7-Dimethyl-8-(D-ribityl)lumazine. 5-Amino-6-(1-D-ribitylamino)uracil + L-3,4-Dihydroxybutan-2-one 4-phosphate <=> 6,7-Dimethyl-8-(D-ribityl)lumazine + 2 H2O + Orthophosphate (R04457, EC 2.5.1.78). Catalysed by 6,7-dimethyl-8-ribityllumazine synthase: G9Q37_04355, G9Q37_21270.
7) 6,7-Dimethyl-8-(D-ribityl)lumazine <=> Riboflavin. 2 6,7-Dimethyl-8-(D-ribityl)lumazine <=> Riboflavin + 5-Amino-6-(1-D-ribitylamino)uracil (R00066, EC 2.5.1.9). Catalysed by riboflavin synthase: G9Q37_04365.
8) Riboflavin <=> FMN. ATP + Riboflavin <=> ADP + FMN (R00549, EC 2.7.1.26). Catalysed by riboflavin kinase / FMN adenylyltransferase: G9Q37_11765.
9) FMN <=> FAD. ATP + FMN <=> Diphosphate + FAD (R00161, EC 2.7.7.2). Catalysed by riboflavin kinase / FMN adenylyltransferase: G9Q37_11765.

[Histidine biosynthesis, PRPP => histidine (module M00026, complete in this genome)]
1) 5-Phospho-alpha-D-ribose 1-diphosphate <=> 1-(5-Phospho-D-ribosyl)-ATP. 1-(5-Phospho-D-ribosyl)-ATP + Diphosphate <=> ATP + 5-Phospho-alpha-D-ribose 1-diphosphate (R01071, EC 2.4.2.17). Catalysed by ATP phosphoribosyltransferase: G9Q37_20875; ATP phosphoribosyltransferase regulatory subunit: G9Q37_08575.
2) 1-(5-Phospho-D-ribosyl)-ATP <=> Phosphoribosyl-AMP. 1-(5-Phospho-D-ribosyl)-ATP + H2O <=> Phosphoribosyl-AMP + Diphosphate (R04035, EC 3.6.1.31). Catalysed by phosphoribosyl-ATP pyrophosphohydrolase: G9Q37_20915.
3) Phosphoribosyl-AMP <=> 5-(5-Phospho-D-ribosylaminoformimino)-1-(5-phosphoribosyl)-imidazole-4-carboxamide. Phosphoribosyl-AMP + H2O <=> 5-(5-Phospho-D-ribosylaminoformimino)-1-(5-phosphoribosyl)-imidazole-4-carboxamide (R04037, EC 3.5.4.19). Catalysed by phosphoribosyl-AMP cyclohydrolase: hisI (G9Q37_20910).
4) 5-(5-Phospho-D-ribosylaminoformimino)-1-(5-phosphoribosyl)-imidazole-4-carboxamide <=> N-(5'-Phospho-D-1'-ribulosylformimino)-5-amino-1-(5''-phospho-D-ribosyl)-4-imidazolecarboxamide (R04640, EC 5.3.1.16). Catalysed by phosphoribosylformimino-5-aminoimidazole carboxamide ribotide isomerase: hisA (G9Q37_20900).
5) N-(5'-Phospho-D-1'-ribulosylformimino)-5-amino-1-(5''-phospho-D-ribosyl)-4-imidazolecarboxamide <=> D-erythro-1-(Imidazol-4-yl)glycerol 3-phosphate. N-(5'-Phospho-D-1'-ribulosylformimino)-5-amino-1-(5''-phospho-D-ribosyl)-4-imidazolecarboxamide + L-Glutamine <=> D-erythro-1-(Imidazol-4-yl)glycerol 3-phosphate + 1-(5'-Phosphoribosyl)-5-amino-4-imidazolecarboxamide + L-Glutamate (R04558, EC 4.3.2.10). Catalysed by imidazole glycerol-phosphate synthase subunit HisF: hisF (G9Q37_18375), hisF (G9Q37_20905); imidazole glycerol-phosphate synthase subunit HisH: hisH (G9Q37_18380), hisH (G9Q37_20895).
6) D-erythro-1-(Imidazol-4-yl)glycerol 3-phosphate <=> 3-(Imidazol-4-yl)-2-oxopropyl phosphate. D-erythro-1-(Imidazol-4-yl)glycerol 3-phosphate <=> 3-(Imidazol-4-yl)-2-oxopropyl phosphate + H2O (R03457, EC 4.2.1.19). Catalysed by imidazoleglycerol-phosphate dehydratase: hisB (G9Q37_20890).
7) 3-(Imidazol-4-yl)-2-oxopropyl phosphate <=> L-Histidinol phosphate. L-Histidinol phosphate + 2-Oxoglutarate <=> 3-(Imidazol-4-yl)-2-oxopropyl phosphate + L-Glutamate (R03243, EC 2.6.1.9). Catalysed by histidinol-phosphate aminotransferase: G9Q37_20885.
8) L-Histidinol phosphate <=> L-Histidinol. Reaction R03013. No gene is listed for this step.
9) L-Histidinol <=> L-Histidinal. L-Histidinol + NAD+ <=> L-Histidinal + NADH + H+ (R03012, EC 1.1.1.23). Catalysed by histidinol dehydrogenase: hisD (G9Q37_20880).
10) L-Histidinal <=> L-Histidine. L-Histidinal + H2O + NAD+ <=> L-Histidine + NADH + H+ (R01163, EC 1.1.1.23). Catalysed by histidinol dehydrogenase: hisD.

[Gluconeogenesis, oxaloacetate => fructose-6P (module M00003, complete in this genome)]
1) Oxaloacetate <=> Phosphoenolpyruvate. GTP + Oxaloacetate <=> GDP + Phosphoenolpyruvate + CO2 (R00431, EC 4.1.1.32). Catalysed by phosphoenolpyruvate carboxykinase (GTP): G9Q37_17715. Alternatively: ITP + Oxaloacetate <=> IDP + Phosphoenolpyruvate + CO2 (R00726, EC 4.1.1.32). Catalysed by phosphoenolpyruvate carboxykinase (GTP): G9Q37_17715.
2) Phosphoenolpyruvate <=> 2-Phospho-D-glycerate. 2-Phospho-D-glycerate <=> Phosphoenolpyruvate + H2O (R00658, EC 4.2.1.11). Catalysed by enolase 1/2/3: eno (G9Q37_10045).
3) 2-Phospho-D-glycerate <=> 3-Phospho-D-glycerate (R01518, EC 5.4.2.11). Catalysed by 2,3-bisphosphoglycerate-dependent phosphoglycerate mutase: gpmA (G9Q37_21300); 2,3-bisphosphoglycerate-dependent phosphoglycerate mutase: G9Q37_19505.
4) 3-Phospho-D-glycerate <=> 3-Phospho-D-glyceroyl phosphate. ATP + 3-Phospho-D-glycerate <=> ADP + 3-Phospho-D-glyceroyl phosphate (R01512, EC 2.7.2.3). Catalysed by phosphoglycerate kinase: G9Q37_16585.
5) 3-Phospho-D-glyceroyl phosphate <=> D-Glyceraldehyde 3-phosphate. D-Glyceraldehyde 3-phosphate + Orthophosphate + NAD+ <=> 3-Phospho-D-glyceroyl phosphate + NADH + H+ (R01061, EC 1.2.1.12). Catalysed by glyceraldehyde 3-phosphate dehydrogenase (phosphorylating): gap (G9Q37_16955).
6) D-Glyceraldehyde 3-phosphate <=> Glycerone phosphate (R01015, EC 5.3.1.1). Catalysed by triosephosphate isomerase (TIM): G9Q37_03140.
7) Glycerone phosphate + D-Glyceraldehyde 3-phosphate <=> D-Fructose 1,6-bisphosphate. D-Fructose 1,6-bisphosphate <=> Glycerone phosphate + D-Glyceraldehyde 3-phosphate (R01068, EC 4.1.2.13). Catalysed by fructose-bisphosphate aldolase, class II: G9Q37_14430.
8) D-Fructose 1,6-bisphosphate <=> D-Fructose 6-phosphate. D-Fructose 1,6-bisphosphate + H2O <=> D-Fructose 6-phosphate + Orthophosphate (R00762, EC 3.1.3.11). Catalysed by fructose-1,6-bisphosphatase I: G9Q37_01560.

[Deoxyribonucleotide biosynthesis, ADP/GDP/CDP/UDP => dATP/dGTP/dCTP/dUTP (module M00053, complete in this genome)]
1) ADP <=> dADP. dADP + Thioredoxin disulfide + H2O <=> Thioredoxin + ADP (R02017, EC 1.17.4.1). Catalysed by ribonucleoside-diphosphate reductase alpha chain: G9Q37_12480; ribonucleoside-diphosphate reductase beta chain: G9Q37_12485.
2) dADP <=> dATP. ATP + dADP <=> ADP + dATP (R01137, EC 2.7.4.6). Catalysed by nucleoside-diphosphate kinase: ndk (G9Q37_08645).
3) New starting compound: GDP <=> dGDP. dGDP + Thioredoxin disulfide + H2O <=> GDP + Thioredoxin (R02019, EC 1.17.4.1). Catalysed by ribonucleoside-diphosphate reductase alpha chain: G9Q37_12480; ribonucleoside-diphosphate reductase beta chain: G9Q37_12485.
4) dGDP <=> dGTP. ATP + dGDP <=> ADP + dGTP (R01857, EC 2.7.4.6). Catalysed by nucleoside-diphosphate kinase: ndk.
5) New starting compound: CDP <=> dCDP. dCDP + Thioredoxin disulfide + H2O <=> Thioredoxin + CDP (R02024, EC 1.17.4.1). Catalysed by ribonucleoside-diphosphate reductase alpha chain: G9Q37_12480; ribonucleoside-diphosphate reductase beta chain: G9Q37_12485.
6) dCDP <=> dCTP. ATP + dCDP <=> ADP + dCTP (R02326, EC 2.7.4.6). Catalysed by nucleoside-diphosphate kinase: ndk.
7) New starting compound: UDP <=> dUDP. dUDP + Thioredoxin disulfide + H2O <=> Thioredoxin + UDP (R02018, EC 1.17.4.1). Catalysed by ribonucleoside-diphosphate reductase alpha chain: G9Q37_12480; ribonucleoside-diphosphate reductase beta chain: G9Q37_12485.
8) dUDP <=> dUTP. ATP + dUDP <=> ADP + dUTP (R02331, EC 2.7.4.6). Catalysed by nucleoside-diphosphate kinase: ndk.

[Shikimate pathway, phosphoenolpyruvate + erythrose-4P => chorismate (module M00022, complete in this genome)]
1) Phosphoenolpyruvate + D-Erythrose 4-phosphate <=> 2-Dehydro-3-deoxy-D-arabino-heptonate 7-phosphate. Phosphoenolpyruvate + D-Erythrose 4-phosphate + H2O <=> 2-Dehydro-3-deoxy-D-arabino-heptonate 7-phosphate + Orthophosphate (R01826, EC 2.5.1.54). Catalysed by 3-deoxy-7-phosphoheptulonate synthase: G9Q37_12540.
2) 2-Dehydro-3-deoxy-D-arabino-heptonate 7-phosphate <=> 3-Dehydroquinate. 2-Dehydro-3-deoxy-D-arabino-heptonate 7-phosphate <=> 3-Dehydroquinate + Orthophosphate (R03083, EC 4.2.3.4). Catalysed by 3-dehydroquinate synthase: aroB (G9Q37_20795).
3) 3-Dehydroquinate <=> 3-Dehydroshikimate. 3-Dehydroquinate <=> 3-Dehydroshikimate + H2O (R03084, EC 4.2.1.10). Catalysed by 3-dehydroquinate dehydratase II: aroQ (G9Q37_04080), G9Q37_20050.
4) 3-Dehydroshikimate <=> Shikimate. Shikimate + NADP+ <=> 3-Dehydroshikimate + NADPH + H+ (R02413, EC 1.1.1.25). Catalysed by shikimate dehydrogenase: aroE (G9Q37_04085).
5) Shikimate <=> Shikimate 3-phosphate. ATP + Shikimate <=> ADP + Shikimate 3-phosphate (R02412, EC 2.7.1.71). Catalysed by shikimate kinase: G9Q37_20790.
6) Shikimate 3-phosphate <=> 5-O-(1-Carboxyvinyl)-3-phosphoshikimate. Phosphoenolpyruvate + Shikimate 3-phosphate <=> Orthophosphate + 5-O-(1-Carboxyvinyl)-3-phosphoshikimate (R03460, EC 2.5.1.19). Catalysed by 3-phosphoshikimate 1-carboxyvinyltransferase: G9Q37_03875.
7) 5-O-(1-Carboxyvinyl)-3-phosphoshikimate <=> Chorismate. 5-O-(1-Carboxyvinyl)-3-phosphoshikimate <=> Chorismate + Orthophosphate (R01714, EC 4.2.3.5). Catalysed by chorismate synthase: aroC (G9Q37_04065).

[UDP-MurNAc biosynthesis, Fru-6P => UDP-MurNAc (module M00995, complete in this genome)]
1) D-Fructose 6-phosphate <=> D-Glucosamine 6-phosphate. L-Glutamine + D-Fructose 6-phosphate <=> L-Glutamate + D-Glucosamine 6-phosphate (R00768, EC 2.6.1.16). Catalysed by glutamine---fructose-6-phosphate transaminase (isomerizing): glmS (G9Q37_19695).
2) D-Glucosamine 6-phosphate <=> alpha-D-Glucosamine 1-phosphate. alpha-D-Glucosamine 1-phosphate <=> D-Glucosamine 6-phosphate (R02060, EC 5.4.2.10). Catalysed by phosphoglucosamine mutase: glmM (G9Q37_08005).
3) alpha-D-Glucosamine 1-phosphate <=> N-Acetyl-alpha-D-glucosamine 1-phosphate. Acetyl-CoA + alpha-D-Glucosamine 1-phosphate <=> CoA + N-Acetyl-alpha-D-glucosamine 1-phosphate (R05332, EC 2.3.1.157). Catalysed by bifunctional UDP-N-acetylglucosamine pyrophosphorylase / glucosamine-1-phosphate N-acetyltransferase: glmU (G9Q37_19680).
4) N-Acetyl-alpha-D-glucosamine 1-phosphate <=> UDP-N-acetyl-alpha-D-glucosamine. UTP + N-Acetyl-alpha-D-glucosamine 1-phosphate <=> Diphosphate + UDP-N-acetyl-alpha-D-glucosamine (R00416, EC 2.7.7.23). Catalysed by bifunctional UDP-N-acetylglucosamine pyrophosphorylase / glucosamine-1-phosphate N-acetyltransferase: glmU.
5) UDP-N-acetyl-alpha-D-glucosamine <=> UDP-N-acetyl-3-(1-carboxyvinyl)-D-glucosamine. Phosphoenolpyruvate + UDP-N-acetyl-alpha-D-glucosamine <=> UDP-N-acetyl-3-(1-carboxyvinyl)-D-glucosamine + Orthophosphate (R00660, EC 2.5.1.7). Catalysed by UDP-N-acetylglucosamine 1-carboxyvinyltransferase: murA (G9Q37_20870).
6) UDP-N-acetyl-3-(1-carboxyvinyl)-D-glucosamine <=> UDP-N-acetylmuramate. UDP-N-acetylmuramate + NAD+ <=> UDP-N-acetyl-3-(1-carboxyvinyl)-D-glucosamine + NADH + H+ (R03191, EC 1.3.1.98). Catalysed by UDP-N-acetylmuramate dehydrogenase: murB (G9Q37_01640). Alternatively: UDP-N-acetylmuramate + NADP+ <=> UDP-N-acetyl-3-(1-carboxyvinyl)-D-glucosamine + NADPH + H+ (R03192, EC 1.3.1.98). Catalysed by UDP-N-acetylmuramate dehydrogenase: murB.

[Tryptophan biosynthesis, chorismate => tryptophan (module M00023, complete in this genome)]
1) Chorismate <=> Anthranilate. Chorismate + Ammonia <=> Anthranilate + Pyruvate + H2O (R00985, EC 4.1.3.27). Catalysed by anthranilate synthase component I: G9Q37_18745; anthranilate synthase component II: G9Q37_18750. Alternatively: Chorismate + L-Glutamine <=> Anthranilate + Pyruvate + L-Glutamate (R00986, EC 4.1.3.27). Catalysed by anthranilate synthase component I: G9Q37_18745; anthranilate synthase component II: G9Q37_18750.
2) Anthranilate <=> N-(5-Phospho-D-ribosyl)anthranilate. N-(5-Phospho-D-ribosyl)anthranilate + Diphosphate <=> Anthranilate + 5-Phospho-alpha-D-ribose 1-diphosphate (R01073, EC 2.4.2.18). Catalysed by anthranilate phosphoribosyltransferase: trpD (G9Q37_18765).
3) N-(5-Phospho-D-ribosyl)anthranilate <=> 1-(2-Carboxyphenylamino)-1-deoxy-D-ribulose 5-phosphate (R03509, EC 5.3.1.24). Catalysed by phosphoribosylanthranilate isomerase: G9Q37_02155.
4) 1-(2-Carboxyphenylamino)-1-deoxy-D-ribulose 5-phosphate <=> Indoleglycerol phosphate. 1-(2-Carboxyphenylamino)-1-deoxy-D-ribulose 5-phosphate <=> Indoleglycerol phosphate + CO2 + H2O (R03508, EC 4.1.1.48). Catalysed by indole-3-glycerol phosphate synthase: trpC (G9Q37_18770).
5) Indoleglycerol phosphate <=> L-Tryptophan. L-Serine + Indoleglycerol phosphate <=> L-Tryptophan + D-Glyceraldehyde 3-phosphate + H2O (R02722, EC 4.2.1.20). Catalysed by tryptophan synthase alpha chain: G9Q37_02145; tryptophan synthase beta chain: trpB (G9Q37_02150).

[Glyoxylate cycle (module M00012, complete in this genome)]
1) Acetyl-CoA + Oxaloacetate <=> Citrate. Reaction R00351 (G9Q37_02195, G9Q37_04945), as in step 1 of module M00009.
2) Citrate <=> cis-Aconitate. Reaction R01325 (G9Q37_02265, acnB), as in step 2 of module M00009.
3) cis-Aconitate <=> Isocitrate. Reaction R01900 (G9Q37_02265, acnB), as in step 2 of module M00009.
4) Isocitrate <=> Glyoxylate. Isocitrate <=> Succinate + Glyoxylate (R00479, EC 4.1.3.1). Catalysed by isocitrate/methylisocitrate lyase: aceA (G9Q37_05665).
5) Acetyl-CoA + Glyoxylate <=> (S)-Malate. (S)-Malate + CoA <=> Acetyl-CoA + H2O + Glyoxylate (R00472, EC 2.3.3.9). Catalysed by malate synthase: G9Q37_18590.
6) (S)-Malate <=> Oxaloacetate. Reaction R00342 (G9Q37_02230), as in step 10 of module M00009.

[Threonine biosynthesis, aspartate => homoserine => threonine (module M00018, complete in this genome)]
1) L-Aspartate <=> 4-Phospho-L-aspartate. Reaction R00480 (G9Q37_04475), as in step 1 of module M00016.
2) 4-Phospho-L-aspartate <=> L-Aspartate 4-semialdehyde. Reaction R02291 (asd), as in step 2 of module M00016.
3) L-Aspartate 4-semialdehyde <=> L-Homoserine. L-Homoserine + NAD+ <=> L-Aspartate 4-semialdehyde + NADH + H+ (R01773, EC 1.1.1.3). Catalysed by homoserine dehydrogenase: G9Q37_09350. Alternatively: L-Homoserine + NADP+ <=> L-Aspartate 4-semialdehyde + NADPH + H+ (R01775, EC 1.1.1.3). Catalysed by homoserine dehydrogenase: G9Q37_09350.
4) L-Homoserine <=> O-Phospho-L-homoserine. ATP + L-Homoserine <=> ADP + O-Phospho-L-homoserine (R01771, EC 2.7.1.39). Catalysed by homoserine kinase type II: G9Q37_10690.
5) O-Phospho-L-homoserine <=> L-Threonine. O-Phospho-L-homoserine + H2O <=> L-Threonine + Orthophosphate (R01466, EC 4.2.3.1). Catalysed by threonine synthase: G9Q37_09345.

[Lycopene biosynthesis, geranylgeranyl-PP => lycopene (module M00097, complete in this genome)]
1) Geranylgeranyl diphosphate <=> Prephytoene diphosphate. 2 Geranylgeranyl diphosphate <=> Diphosphate + Prephytoene diphosphate (R02065, EC 2.5.1.32). Catalysed by 15-cis-phytoene synthase: G9Q37_00095, hpnD (G9Q37_04630).
2) Prephytoene diphosphate <=> 15-cis-Phytoene. Prephytoene diphosphate <=> Diphosphate + 15-cis-Phytoene (R04218, EC 2.5.1.32). Catalysed by 15-cis-phytoene synthase: G9Q37_00095, hpnD.
3) 15-cis-Phytoene <=> 15,9'-dicis-Phytofluene. Reaction R09653. No gene is listed for this step.
4) 15,9'-dicis-Phytofluene <=> 9,15,9'-tricis-zeta-Carotene. Reaction R09654. No gene is listed for this step.
5) 9,15,9'-tricis-zeta-Carotene <=> 9,9'-dicis-zeta-Carotene. Reaction R09655. No gene is listed for this step.
6) 9,9'-dicis-zeta-Carotene <=> 7,9,9'-tricis-Neurosporene. Reaction R09656. No gene is listed for this step.
7) 7,9,9'-tricis-Neurosporene <=> 7,9,7',9'-tetracis-Lycopene. Reaction R09658. No gene is listed for this step.
8) 7,9,7',9'-tetracis-Lycopene <=> Lycopene. Reaction R07512. No gene is listed for this step.
9) From the product of step 2: 15-cis-Phytoene <=> all-trans-Phytofluene. 15-cis-Phytoene + Acceptor <=> all-trans-Phytofluene + Reduced acceptor (R09692, EC 1.3.99.28, 1.3.99.29, 1.3.99.31). Catalysed by phytoene desaturase: G9Q37_00090.
10) all-trans-Phytofluene <=> all-trans-zeta-Carotene. all-trans-Phytofluene + Acceptor <=> all-trans-zeta-Carotene + Reduced acceptor (R04787, EC 1.3.99.28, 1.3.99.29, 1.3.99.31). Catalysed by phytoene desaturase: G9Q37_00090.
11) all-trans-zeta-Carotene <=> all-trans-Neurosporene. all-trans-zeta-Carotene + Reduced acceptor + Oxygen <=> all-trans-Neurosporene + 2 H2O + Acceptor (R04798, EC 1.3.99.26, 1.3.99.28, 1.3.99.31). Catalysed by phytoene desaturase: G9Q37_00090.
12) all-trans-Neurosporene <=> Lycopene. all-trans-Neurosporene + Reduced acceptor + Oxygen <=> Lycopene + Acceptor + 2 H2O (R04800, EC 1.3.99.26, 1.3.99.31). Catalysed by phytoene desaturase: G9Q37_00090.

[Pyrimidine deoxyribonucleotide biosynthesis, UDP => dTTP (module M00938, complete in this genome)]
1) UDP <=> dUDP. Reaction R02018 (G9Q37_12480, G9Q37_12485), as in step 7 of module M00053.
2) dUDP <=> dUTP. Reaction R02331 (ndk), as in step 8 of module M00053.
3) dUTP <=> dUMP. dUTP + H2O <=> dUMP + Diphosphate (R02100, EC 3.6.1.23). Catalysed by dUTP diphosphatase: dut (G9Q37_10615).
4) dUMP <=> dTMP. dUMP + 5,10-Methylenetetrahydrofolate <=> Dihydrofolate + dTMP (R02101, EC 2.1.1.45). Catalysed by thymidylate synthase: G9Q37_04005.
5) dTMP <=> dTDP. ATP + dTMP <=> ADP + dTDP (R02094, EC 2.7.4.9). Catalysed by dTMP kinase: G9Q37_07545.
6) dTDP <=> dTTP. ATP + dTDP <=> ADP + dTTP (R02093, EC 2.7.4.6). Catalysed by nucleoside-diphosphate kinase: ndk.

[Adenine ribonucleotide degradation, AMP => Urate (module M00958, complete in this genome)]
1) AMP <=> IMP. Reaction R00181. No gene is listed for this step.
2) IMP <=> Inosine. IMP + H2O <=> Inosine + Orthophosphate (R01126, EC 3.1.3.5). Catalysed by 5'-nucleotidase: G9Q37_20540; 5'/3'-nucleotidase: surE (G9Q37_09590); 5'-nucleotidase / UDP-sugar diphosphatase: G9Q37_00340.
3) From the substrate of step 1: AMP <=> Adenosine. AMP + H2O <=> Adenosine + Orthophosphate (R00183, EC 3.1.3.5). Catalysed by 5'-nucleotidase: G9Q37_20540; 5'/3'-nucleotidase: surE; 5'-nucleotidase / UDP-sugar diphosphatase: G9Q37_00340.
4) Adenosine <=> Inosine. Adenosine + H2O <=> Inosine + Ammonia (R01560, EC 3.5.4.4). Catalysed by purine-nucleoside/S-methyl-5'-thioadenosine phosphorylase / adenosine deaminase: pgeF (G9Q37_06670).
5) Inosine <=> Hypoxanthine. Inosine + Orthophosphate <=> Hypoxanthine + alpha-D-Ribose 1-phosphate (R01863, EC 2.4.2.1). Catalysed by purine-nucleoside/S-methyl-5'-thioadenosine phosphorylase / adenosine deaminase: pgeF; purine/pyrimidine-nucleoside phosphorylase: G9Q37_01735.
6) Hypoxanthine <=> Xanthine. Hypoxanthine + NAD+ + H2O <=> Xanthine + NADH + H+ (R01768, EC 1.17.1.4). Catalysed by xanthine dehydrogenase small subunit: xdhA (G9Q37_01340); xanthine dehydrogenase large subunit: xdhB (G9Q37_01335).
7) Xanthine <=> Urate. Xanthine + NAD+ + H2O <=> Urate + NADH + H+ (R02103, EC 1.17.1.4). Catalysed by xanthine dehydrogenase small subunit: xdhA; xanthine dehydrogenase large subunit: xdhB.

[Spirilloxanthin biosynthesis, bacteria, lycopene => spirilloxanthin (module M01039, complete in this genome)]
1) Lycopene <=> 1-Hydroxy-1,2-dihydrolycopene. Lycopene + H2O <=> 1-Hydroxy-1,2-dihydrolycopene (R07519, EC 4.2.1.131). Catalysed by carotenoid 1,2-hydratase: G9Q37_00105.
2) 1-Hydroxy-1,2-dihydrolycopene <=> 3,4-Dehydrorhodopin. 1-Hydroxy-1,2-dihydrolycopene + Acceptor <=> 3,4-Dehydrorhodopin + Reduced acceptor (R07520, EC 1.3.99.27). Catalysed by 1-hydroxycarotenoid 3,4-desaturase: G9Q37_00110.
3) 3,4-Dehydrorhodopin <=> Anhydrorhodovibrin. 3,4-Dehydrorhodopin + S-Adenosyl-L-methionine <=> Anhydrorhodovibrin + S-Adenosyl-L-homocysteine (R07521, EC 2.1.1.210). Catalysed by demethylspheroidene O-methyltransferase: G9Q37_00120.
4) Anhydrorhodovibrin <=> Rhodovibrin. Anhydrorhodovibrin + H2O <=> Rhodovibrin (R07522, EC 4.2.1.131). Catalysed by carotenoid 1,2-hydratase: G9Q37_00105.
5) Rhodovibrin <=> Hydroxyspirilloxanthin (R07523, EC 1.3.99.27). Catalysed by 1-hydroxycarotenoid 3,4-desaturase: G9Q37_00110.
6) Hydroxyspirilloxanthin <=> Spirilloxanthin. Hydroxyspirilloxanthin + S-Adenosyl-L-methionine <=> Spirilloxanthin + S-Adenosyl-L-homocysteine (R07524, EC 2.1.1.210). Catalysed by demethylspheroidene O-methyltransferase: G9Q37_00120.

[Ornithine biosynthesis, glutamate => ornithine (module M00028, complete in this genome)]
1) L-Glutamate <=> N-Acetyl-L-glutamate. Acetyl-CoA + L-Glutamate <=> CoA + N-Acetyl-L-glutamate (R00259, EC 2.3.1.1). Catalysed by glutamate N-acetyltransferase / amino-acid N-acetyltransferase: argJ (G9Q37_21010); amino-acid N-acetyltransferase: argA (G9Q37_08255).
2) N-Acetyl-L-glutamate <=> N-Acetyl-L-glutamate 5-phosphate. ATP + N-Acetyl-L-glutamate <=> ADP + N-Acetyl-L-glutamate 5-phosphate (R02649, EC 2.7.2.8). Catalysed by acetylglutamate kinase: argB (G9Q37_13135).
3) N-Acetyl-L-glutamate 5-phosphate <=> N-Acetyl-L-glutamate 5-semialdehyde. N-Acetyl-L-glutamate 5-semialdehyde + Orthophosphate + NADP+ <=> N-Acetyl-L-glutamate 5-phosphate + NADPH + H+ (R03443, EC 1.2.1.38). Catalysed by N-acetyl-gamma-glutamyl-phosphate reductase: argC (G9Q37_16880).
4) N-Acetyl-L-glutamate 5-semialdehyde <=> N-Acetylornithine. N-Acetylornithine + 2-Oxoglutarate <=> N-Acetyl-L-glutamate 5-semialdehyde + L-Glutamate (R02283, EC 2.6.1.11). Catalysed by acetylornithine/N-succinyldiaminopimelate aminotransferase: G9Q37_02335.
5) N-Acetylornithine <=> L-Ornithine. N-Acetylornithine + L-Glutamate <=> L-Ornithine + N-Acetyl-L-glutamate (R02282, EC 2.3.1.35). Catalysed by glutamate N-acetyltransferase / amino-acid N-acetyltransferase: argJ.

[Guanine ribonucleotide biosynthesis, IMP => GDP,GTP (module M00050, complete in this genome)]
1) IMP <=> Xanthosine 5'-phosphate. IMP + NAD+ + H2O <=> Xanthosine 5'-phosphate + NADH + H+ (R01130, EC 1.1.1.205). Catalysed by IMP dehydrogenase: guaB (G9Q37_07085).
2) Xanthosine 5'-phosphate <=> GMP. ATP + Xanthosine 5'-phosphate + Ammonia <=> AMP + Diphosphate + GMP (R01230, EC 6.3.5.2). Catalysed by GMP synthase (glutamine-hydrolysing): guaA (G9Q37_07090). Alternatively: ATP + Xanthosine 5'-phosphate + L-Glutamine + H2O <=> AMP + Diphosphate + GMP + L-Glutamate (R01231, EC 6.3.5.2). Catalysed by GMP synthase (glutamine-hydrolysing): guaA.
3) GMP <=> GDP. ATP + GMP <=> ADP + GDP (R00332, EC 2.7.4.8). Catalysed by guanylate kinase: gmk (G9Q37_11305).
4) GDP <=> GTP. ATP + GDP <=> ADP + GTP (R00330, EC 2.7.4.6). Catalysed by nucleoside-diphosphate kinase: ndk.

[Pyrimidine ribonucleotide biosynthesis, UMP => UDP/UTP,CDP/CTP (module M00052, complete in this genome)]
1) UMP <=> UDP. ATP + UMP <=> ADP + UDP (R00158, EC 2.7.4.22). Catalysed by uridylate kinase: G9Q37_08855.
2) UDP <=> UTP. ATP + UDP <=> ADP + UTP (R00156, EC 2.7.4.6). Catalysed by nucleoside-diphosphate kinase: ndk.
3) UTP <=> CTP. ATP + UTP + Ammonia <=> ADP + Orthophosphate + CTP (R00571, EC 6.3.4.2). Catalysed by CTP synthase: G9Q37_10040. Alternatively: ATP + UTP + L-Glutamine + H2O <=> ADP + Orthophosphate + CTP + L-Glutamate (R00573, EC 6.3.4.2). Catalysed by CTP synthase: G9Q37_10040.
4) CTP <=> CDP. ATP + CDP <=> ADP + CTP (R00570, EC 2.7.4.6). Catalysed by nucleoside-diphosphate kinase: ndk.

[NAD biosynthesis, aspartate => quinolinate => NAD (module M00115, complete in this genome)]
1) L-Aspartate <=> Iminoaspartate. L-Aspartate + Oxygen <=> Iminoaspartate + Hydrogen peroxide (R00481, EC 1.4.3.16). Catalysed by L-aspartate oxidase: nadB (G9Q37_21390).
2) Iminoaspartate <=> Quinolinate. Quinolinate + 2 H2O + Orthophosphate <=> Iminoaspartate + Glycerone phosphate (R04292, EC 2.5.1.72). Catalysed by quinolinate synthase: nadA (G9Q37_21340).
3) Quinolinate <=> Nicotinate D-ribonucleotide. Nicotinate D-ribonucleotide + Diphosphate + CO2 <=> Quinolinate + 5-Phospho-alpha-D-ribose 1-diphosphate (R03348, EC 2.4.2.19). Catalysed by nicotinate-nucleotide pyrophosphorylase (carboxylating): nadC (G9Q37_21335).
4) Nicotinate D-ribonucleotide <=> Deamino-NAD+. ATP + Nicotinate D-ribonucleotide <=> Diphosphate + Deamino-NAD+ (R03005, EC 2.7.7.18). Catalysed by nicotinate-nucleotide adenylyltransferase: nadD (G9Q37_06535).
5) Deamino-NAD+ <=> NAD+. ATP + Deamino-NAD+ + L-Glutamine + H2O <=> AMP + Diphosphate + NAD+ + L-Glutamate (R00257, EC 6.3.5.1). Catalysed by NAD+ synthase (glutamine-hydrolysing): G9Q37_08415.

[Pentose phosphate pathway, non-oxidative phase, fructose-6P => ribose-5P (module M00007, complete in this genome)]
1) D-Fructose 6-phosphate + D-Glyceraldehyde 3-phosphate <=> D-Erythrose 4-phosphate + D-Xylulose 5-phosphate (R01067, EC 2.2.1.1). Catalysed by transketolase: G9Q37_09045, G9Q37_09050, tkt (G9Q37_09080), tkt (G9Q37_16960).
2) D-Erythrose 4-phosphate + D-Fructose 6-phosphate <=> Sedoheptulose 7-phosphate + D-Glyceraldehyde 3-phosphate. Sedoheptulose 7-phosphate + D-Glyceraldehyde 3-phosphate <=> D-Erythrose 4-phosphate + D-Fructose 6-phosphate (R08575, EC 2.2.1.2). Catalysed by transaldolase: tal (G9Q37_20680).
3) Sedoheptulose 7-phosphate + D-Glyceraldehyde 3-phosphate <=> D-Ribose 5-phosphate + D-Xylulose 5-phosphate (R01641, EC 2.2.1.1). Catalysed by transketolase: G9Q37_09045, G9Q37_09050, tkt.
4) D-Xylulose 5-phosphate <=> D-Ribulose 5-phosphate. D-Ribulose 5-phosphate <=> D-Xylulose 5-phosphate (R01529, EC 5.1.3.1). Catalysed by ribulose-phosphate 3-epimerase: rpe (G9Q37_18730).
